AGORA2 Acinetobacter baumannii OIFC180: Pentose and glucuronate interconversions
Organism: Acinetobacter baumannii OIFC180
4 reactions and 5 genes.

1. 2,5-dioxopentanoate:NADP+ 5-oxidoreductase, EC 1.2.1.3, 1.2.1.26
   2,5-Dioxopentanoate + H2O + NADP+ ⇌ 2-Oxoglutarate + 2 H+ + NADPH  (cytosol)
   Genes: ACIN5180_RS05060 or ACIN5180_RS17270

2. arabinose-5-phosphate isomerase, EC 5.3.1.13
   D-ribulose 5-phosphate(2-) ⇌ D-Arabinose 5-phosphate  (cytosol)
   Genes: ACIN5180_RS12855

3. L-ribulose-5-phosphate 3-epimerase, EC 5.1.3.22, 5.-.-.-
   L-Ribulose 5-phosphate ⇌ L-Xylulose 5-phosphate  (cytosol)
   Genes: 903903.3.392_38.peg

4. D-Xylonate hydro-lyase, EC 4.2.1.82
   D-Xylonate → 2-Dehydro-3-deoxy-D-xylonate + H2O  (cytosol)
   Genes: ACIN5180_RS17275

Genes: ACIN5180_RS05060, ACIN5180_RS17270, ACIN5180_RS12855, 903903.3.392_38.peg, ACIN5180_RS17275